# Fructose and mannose metabolism - Agrobacterium sp. RAC06
KEGG pathway agc00051
Organism: Agrobacterium sp. RAC06 (Prokaryotes > Bacteria > Alphaproteobacteria > Agrobacterium)
The steps and any description are KEGG's general ones. This genome's genes are matched to them by orthology.
Class: Metabolism > Carbohydrate metabolism

## GDP-Man biosynthesis, Man => GDP-Man (module M01015, partly present)
1) D-Mannose => D-Mannose 6-phosphate. Reaction R01326. No gene is listed for this step.
2) D-Mannose 6-phosphate <=> D-Mannose 1-phosphate (R01818, EC 5.4.2.8). Catalysed by phosphomannomutase: BSY240_2718.
3) D-Mannose 1-phosphate => GDP-mannose. GTP + D-Mannose 1-phosphate <=> Diphosphate + GDP-mannose (R00885, EC 2.7.7.13). Catalysed by mannose-1-phosphate guanylyltransferase: BSY240_3953.

## Further reactions
* D-Fructose => D-Fructose 6-phosphate. ATP + D-Fructose <=> ADP + D-Fructose 6-phosphate (R00760, EC 2.7.1.4). Catalysed by fructokinase: BSY240_2359.
* D-Fructose 6-phosphate => D-Fructose 1,6-bisphosphate. ATP + D-Fructose 6-phosphate <=> ADP + D-Fructose 1,6-bisphosphate (R00756, EC 2.7.1.11). Catalysed by 6-phosphofructokinase 2: BSY240_3420.
* D-Fructose 6-phosphate <=> D-Fructose 1,6-bisphosphate. Diphosphate + D-Fructose 6-phosphate <=> Orthophosphate + D-Fructose 1,6-bisphosphate (R00764, EC 2.7.1.90). Catalysed by diphosphate-dependent phosphofructokinase: BSY240_189.
* D-Fructose 1,6-bisphosphate <=> D-Glyceraldehyde 3-phosphate. D-Fructose 1,6-bisphosphate <=> Glycerone phosphate + D-Glyceraldehyde 3-phosphate (R01068, EC 4.1.2.13). Catalysed by fructose-bisphosphate aldolase, class I: BSY240_4025.
* D-Glyceraldehyde 3-phosphate <=> Glycerone phosphate (R01015, EC 5.3.1.1). Catalysed by triosephosphate isomerase (TIM): tpiA (BSY240_710).
* D-Fructose 1-phosphate <=> Glycerone phosphate + D-Glyceraldehyde (R02568, EC 4.1.2.13). Catalysed by fructose-bisphosphate aldolase, class I: BSY240_4025.
* D-Mannose => D-Mannose 6-phosphate. Protein N(pi)-phospho-L-histidine + D-Mannose <=> Protein histidine + D-Mannose 6-phosphate (R02630, EC 2.7.1.191). Catalysed by mannose PTS system EIIA component: BSY240_2839.
* 2-(alpha-D-Mannosyl)-3-phosphoglycerate => 2-O-(alpha-D-Mannosyl)-D-glycerate. 2-(alpha-D-Mannosyl)-3-phosphoglycerate + H2O <=> 2-O-(alpha-D-Mannosyl)-D-glycerate + Orthophosphate (R05790, EC 3.1.3.70). Catalysed by mannosyl-3-phosphoglycerate phosphatase: BSY240_1012.
* L-Rhamnose <=> L-Rhamnulose (R02437, EC 5.3.1.14). Catalysed by L-rhamnose isomerase / sugar isomerase: rhaI (BSY240_3396).
* alpha-D-Glucose <=> D-Fructose (R00878, EC 5.3.1.5). Catalysed by xylose isomerase: xylA (BSY240_3879).
* L-Fucose => L-Fucono-1,5-lactone. L-Fucose + NAD+ <=> L-Fucono-1,5-lactone + NADH + H+ (R08926, EC 1.1.1.122). Catalysed by D-threo-aldose 1-dehydrogenase: BSY240_3031.
* 2-Dehydro-3-deoxy-L-fuconate => 2,4-Diketo-3-deoxy-L-fuconate. 2-Dehydro-3-deoxy-L-fuconate + NAD+ <=> 2,4-Diketo-3-deoxy-L-fuconate + NADH + H+ (R10690, EC 1.1.1.434). Catalysed by 2-dehydro-3-deoxy-L-fuconate 4-dehydrogenase: BSY240_3818.
* Mannitol <=> D-Fructose. Mannitol + NAD+ <=> D-Fructose + NADH + H+ (R00868, EC 1.1.1.67). Catalysed by mannitol 2-dehydrogenase: BSY240_2752.
* D-Mannitol 1-phosphate <=> Mannitol. D-Mannitol 1-phosphate + H2O <=> Mannitol + Orthophosphate (R02167, EC 3.1.3.22). Catalysed by mannitol-1-/sugar-/sorbitol-6-phosphatase: BSY240_2460.
